# Fructose Metabolism (SMP0442238)

Organism: Bacteroides faecis MAJ27
Category: Metabolite Pathway / Metabolic
Propagated by homology from SMP0000930

## Summary
Fructose metabolism begins with the transport of Beta-D-fructofuranose through a fructose PTS permease, resulting in a Beta-D-fructofuranose 1-phosphate. This compound is phosphorylated by an ATP driven 1-phosphofructokinase resulting in a fructose 1,6-biphosphate. This compound can either react with a fructose bisphosphate aldolase class 1 resulting in D-glyceraldehyde 3-phosphate and a dihydroxyacetone phosphate or through a fructose biphosphate aldolase class 2 resulting in a D-glyceraldehyde 3-phosphate. This compound can then either react in a reversible triosephosphate isomerase resulting in a dihydroxyacetone phosphate or react with a phosphate through a NAD dependent Glyceraldehyde 3-phosphate dehydrogenase resulting in a glyceric acid 1,3-biphosphate. This compound is desphosphorylated by a phosphoglycerate kinase resulting in a 3-phosphoglyceric acid.This compound in turn can either react with a 2,3-bisphosphoglycerate-independent phosphoglycerate mutase or a 2,3-bisphosphoglycerate-independent phosphoglycerate mutase resulting in a 2-phospho-D-glyceric acid. This compound interacts with an enolase resulting in a phosphoenolpyruvic acid and water. Phosphoenolpyruvic acid can react either through a AMP driven phosphoenoylpyruvate synthase or a ADP driven pyruvate kinase protein complex resulting in a pyruvic acid. Pyruvic acid reacts with CoA through a NAD driven pyruvate dehydrogenase complex resulting in a carbon dioxide and a Acetyl-CoA which gets incorporated into the TCA cycle pathway.